Histidine metabolism in Staphylococcus aureus subsp aureus IS 55
Subsystem of AGORA2 Staphylococcus aureus subsp aureus IS 55, a genome-scale metabolic model of Staphylococcus aureus subsp aureus IS 55, version 2.01. It holds 17 reactions and 15 genes.

reaction | equation | compartment | EC | gene rule | PMID
ATPPRT: ATP phosphoribosyltransferase | ATP + 5-Phospho-alpha-D-ribose 1-diphosphate -> Diphosphate + 1-(5-Phosphoribosyl)-ATP | cytosol | 2.4.2.17 | 904777.3.571_2.peg | -
PRATPP: phosphoribosyl-ATP pyrophosphatase | H2O + 1-(5-Phosphoribosyl)-ATP -> H+ + Diphosphate + 1-(5-Phosphoribosyl)-AMP | cytosol | 3.6.1.31 | 904777.3.579_5_4.peg | -
PRAMPC: phosphoribosyl-AMP cyclohydrolase | H2O + 1-(5-Phosphoribosyl)-AMP -> 1-(5-Phosphoribosyl)-5-[(5-phosphoribosylamino)methylideneamino]imidazole-4-carboxamide | cytosol | 3.5.4.19 | 904777.3.579_5_4.peg | -
PRMICI: 1-(5-phosphoribosyl)-5-[(5-phosphoribosylamino)methylideneamino)imidazole-4-carboxamide isomerase | 1-(5-Phosphoribosyl)-5-[(5-phosphoribosylamino)methylideneamino]imidazole-4-carboxamide <-> 5-[(5-phospho-1-deoxyribulos-1-ylamino)methylideneamino]-1-(5-phosphoribosyl)imidazole-4-carboxamide | cytosol | 5.3.1.16 | 904777.3.577_6.peg | -
IG3PS: Imidazole-glycerol-3-phosphate synthase | L-glutamine + 5-[(5-phospho-1-deoxyribulos-1-ylamino)methylideneamino]-1-(5-phosphoribosyl)imidazole-4-carboxamide -> 5-Amino-1-(5-Phospho-D-ribosyl)imidazole-4-carboxamide + D-erythro-1-(Imidazol-4-yl)glycerol 3-phosphate + L-glutamate + H+ | cytosol | 2.4.2.- | 904777.3.576_7.peg | -
IGPDH: imidazoleglycerol-phosphate dehydratase | D-erythro-1-(Imidazol-4-yl)glycerol 3-phosphate -> H2O + 3-(Imidazol-4-yl)-2-oxopropyl phosphate | cytosol | 4.2.1.19 | 904777.3.575_8.peg | -
HSTPTr: Histidinol-phosphate aminotransferase (EC 2.6.1.9) | 2-Oxoglutarate + L-Histidinol phosphate <-> L-glutamate + 3-(Imidazol-4-yl)-2-oxopropyl phosphate | cytosol | 2.6.1.9 | IS55_1677 and IS55_1084 | -
HISTP: histidinol-phosphatase | H2O + L-Histidinol phosphate -> L-Histidinol + phosphate | cytosol | 3.1.3.15 | - | -
HISTD: histidinol dehydrogenase | H2O + L-Histidinol + 2 NAD+ -> 3 H+ + L-histidine + 2 NADH | cytosol | 1.1.1.23 | 904777.3.573_15.peg | -
HISD: Histidase | L-histidine -> Ammonium + Urocanate | cytosol | 4.3.1.3 | IS55_1631 | -
URCN: Urocanase | H2O + Urocanate -> 4-Imidazolone-5-propanoate | cytosol | 4.2.1.49 | IS55_2214 | -
IZPN: Imidazolonepropionase | 4-Imidazolone-5-propanoate + H2O -> N-Formimidoyl-L-glutamate + H+ | cytosol | 3.5.2.7 | IS55_2215 | -
FGLU: formimidoylglutamase | N-Formimidoyl-L-glutamate + H2O + H+ -> Formamide + L-glutamate | cytosol | 3.5.3.8 | IS55_2212 | -
HISTDOX: L-histidinol:NAD+ oxidoreductase | L-Histidinol + NAD+ <-> H+ + L-Histidinal + NADH | cytosol | - | IS55_1676 | -
HISTLOX: L-histidinal:NAD+ oxidoreductase | H2O + L-Histidinal + NAD+ -> 2 H+ + L-histidine + NADH | cytosol | - | IS55_1676 | -
IMACTD: Imidazole Acetaldeyde Dehydrogenase | H2O + imidazole-4-acetaldehyde + NAD+ -> 2 H+ + imidazol-4-ylacetate + NADH | cytosol | 1.2.1.3 | IS55_2085 | -
INHINDH: iad[c] amidohydrolase | H2O + Indole-3-acetamide -> indole-3-acetate + Ammonium | cytosol | 3.5.1.4 | IS55_1274 | -